# Pentose phosphate pathway - Klebsiella pneumoniae 34618
KEGG pathway kpnu00030
Organism: Klebsiella pneumoniae 34618 (Prokaryotes > Bacteria > Enterobacteria > Klebsiella)
Derived from the reference map by orthology, which does not show that the pathway is active here.
Class: Metabolism > Carbohydrate metabolism

[Pentose phosphate pathway (Pentose phosphate cycle) (module M00004, complete in this genome)]
1. beta-D-Glucose 6-phosphate => D-Glucono-1,5-lactone 6-phosphate. beta-D-Glucose 6-phosphate + NADP+ <=> D-Glucono-1,5-lactone 6-phosphate + NADPH + H+ (R02736, EC 1.1.1.363, 1.1.1.49). Catalysed by glucose-6-phosphate 1-dehydrogenase: LI86_09425. Alternatively: beta-D-Glucose 6-phosphate + NAD+ <=> D-Glucono-1,5-lactone 6-phosphate + NADH + H+ (R10907, EC 1.1.1.363). Catalysed by glucose-6-phosphate 1-dehydrogenase: LI86_09425.
2. D-Glucono-1,5-lactone 6-phosphate => 6-Phospho-D-gluconate. D-Glucono-1,5-lactone 6-phosphate + H2O <=> 6-Phospho-D-gluconate (R02035, EC 3.1.1.31). Catalysed by 6-phosphogluconolactonase: LI86_18200, LI86_23940.
3. 6-Phospho-D-gluconate => D-Ribulose 5-phosphate. 6-Phospho-D-gluconate + NADP+ <=> D-Ribulose 5-phosphate + CO2 + NADPH + H+ (R01528, EC 1.1.1.44). Catalysed by 6-phosphogluconate dehydrogenase: LI86_08590. Alternatively: 6-Phospho-D-gluconate + NAD+ <=> D-Ribulose 5-phosphate + CO2 + NADH + H+ (R10221, EC 1.1.1.343). Catalysed by 6-phosphogluconate dehydrogenase: LI86_08590.
4. D-Ribulose 5-phosphate <=> D-Xylulose 5-phosphate (R01529, EC 5.1.3.1). Catalysed by ribulose-phosphate 3-epimerase: LI86_01840.
5. From the product of step 3: D-Ribulose 5-phosphate <=> D-Ribose 5-phosphate. D-Ribose 5-phosphate <=> D-Ribulose 5-phosphate (R01056, EC 5.3.1.6). Catalysed by ribose 5-phosphate isomerase A: LI86_04355.
6. D-Ribose 5-phosphate + D-Xylulose 5-phosphate <=> Sedoheptulose 7-phosphate + D-Glyceraldehyde 3-phosphate. Sedoheptulose 7-phosphate + D-Glyceraldehyde 3-phosphate <=> D-Ribose 5-phosphate + D-Xylulose 5-phosphate (R01641, EC 2.2.1.1). Catalysed by transketolase: LI86_07040, LI86_04310, LI86_19105, LI86_19110, LI86_17940, LI86_17945.
7. Sedoheptulose 7-phosphate + D-Glyceraldehyde 3-phosphate <=> D-Erythrose 4-phosphate + D-Fructose 6-phosphate (R08575, EC 2.2.1.2). Catalysed by transaldolase: LI86_07045, LI86_22735.
8. D-Erythrose 4-phosphate + D-Xylulose 5-phosphate <=> D-Fructose 6-phosphate + D-Glyceraldehyde 3-phosphate. D-Fructose 6-phosphate + D-Glyceraldehyde 3-phosphate <=> D-Erythrose 4-phosphate + D-Xylulose 5-phosphate (R01067, EC 2.2.1.1). Catalysed by transketolase: LI86_07040, LI86_04310, LI86_19105, LI86_19110, LI86_17940, LI86_17945.
9. D-Fructose 6-phosphate <=> alpha-D-Glucose 6-phosphate. alpha-D-Glucose 6-phosphate <=> D-Fructose 6-phosphate (R13199, EC 5.3.1.9). Catalysed by glucose-6-phosphate isomerase: pgi (LI86_25190).
10. alpha-D-Glucose 6-phosphate <=> beta-D-Glucose 6-phosphate (R02739, EC 5.3.1.9). Catalysed by glucose-6-phosphate isomerase: pgi.

[Entner-Doudoroff pathway, glucose-6P => glyceraldehyde-3P + pyruvate (module M00008, complete in this genome)]
1. beta-D-Glucose 6-phosphate => D-Glucono-1,5-lactone 6-phosphate. Reaction R02736 (LI86_09425), as in step 1 of module M00004.
2. D-Glucono-1,5-lactone 6-phosphate => 6-Phospho-D-gluconate. Reaction R02035 (LI86_18200, LI86_23940), as in step 2 of module M00004.
3. 6-Phospho-D-gluconate => 2-Dehydro-3-deoxy-6-phospho-D-gluconate. 6-Phospho-D-gluconate <=> 2-Dehydro-3-deoxy-6-phospho-D-gluconate + H2O (R02036, EC 4.2.1.12). Catalysed by phosphogluconate dehydratase: LI86_09430.
4. 2-Dehydro-3-deoxy-6-phospho-D-gluconate <=> D-Glyceraldehyde 3-phosphate + Pyruvate (R05605, EC 4.1.2.14). Catalysed by 2-dehydro-3-deoxyphosphogluconate aldolase / (4S)-4-hydroxy-2-oxoglutarate aldolase: LI86_09435.

[Formaldehyde assimilation, ribulose monophosphate pathway (module M00345, partly present)]
1. D-Ribulose 5-phosphate + Formaldehyde <=> D-arabino-Hex-3-ulose 6-phosphate. Reaction R05338. No gene is listed for this step.
2. D-arabino-Hex-3-ulose 6-phosphate <=> D-Fructose 6-phosphate. Reaction R05339. No gene is listed for this step.
3. D-Fructose 6-phosphate => D-Fructose 1,6-bisphosphate. ATP + D-Fructose 6-phosphate <=> ADP + D-Fructose 1,6-bisphosphate (R00756, EC 2.7.1.11). Catalysed by 6-phosphofructokinase 1: LI86_26175, LI86_26330; 6-phosphofructokinase 2: LI86_10430.
4. D-Fructose 1,6-bisphosphate <=> D-Glyceraldehyde 3-phosphate. D-Fructose 1,6-bisphosphate <=> Glycerone phosphate + D-Glyceraldehyde 3-phosphate (R01068, EC 4.1.2.13). Catalysed by fructose-bisphosphate aldolase, class II: LI86_04325, LI86_20870, LI86_26315; fructose-bisphosphate aldolase, class I: LI86_08360.

[Further reactions]
- D-Ribose 5-phosphate <=> 5-Phospho-alpha-D-ribose 1-diphosphate. ATP + D-Ribose 5-phosphate <=> AMP + 5-Phospho-alpha-D-ribose 1-diphosphate (R01049, EC 2.7.6.1). Catalysed by ribose-phosphate pyrophosphokinase: LI86_10125.
- 2-Dehydro-3-deoxy-D-gluconate => 2-Dehydro-3-deoxy-6-phospho-D-gluconate. ATP + 2-Dehydro-3-deoxy-D-gluconate <=> ADP + 2-Dehydro-3-deoxy-6-phospho-D-gluconate (R01541, EC 2.7.1.45). Catalysed by 2-dehydro-3-deoxygluconokinase: LI86_01010, LI86_01220.
- D-Fructose 1,6-bisphosphate => D-Fructose 6-phosphate. D-Fructose 1,6-bisphosphate + H2O <=> D-Fructose 6-phosphate + Orthophosphate (R00762, EC 3.1.3.11). Catalysed by fructose-1,6-bisphosphatase II: LI86_00560; fructose-1,6-bisphosphatase I: LI86_24025.
- alpha-D-Glucose 6-phosphate <=> beta-D-Fructose 6-phosphate (R02740, EC 5.3.1.9). Catalysed by glucose-6-phosphate isomerase: pgi.
- D-Gluconic acid => 6-Phospho-D-gluconate. ATP + D-Gluconic acid <=> ADP + 6-Phospho-D-gluconate (R01737, EC 2.7.1.12). Catalysed by gluconokinase: gntK (LI86_01605).
- D-Gluconic acid <=> 2-Keto-D-gluconic acid. D-Gluconic acid + NADP+ <=> 2-Keto-D-gluconic acid + NADPH + H+ (R01739, EC 1.1.1.215). Catalysed by glyoxylate/hydroxypyruvate/2-ketogluconate reductase: LI86_01000.
- D-Gluconic acid => 2-Keto-D-gluconic acid. D-Gluconic acid + FAD <=> 2-Keto-D-gluconic acid + FADH2 (R01741, EC 1.1.99.3). Catalysed by gluconate 2-dehydrogenase alpha chain: LI86_10980; gluconate 2-dehydrogenase gamma chain: LI86_10975.
- D-Glycerate => 2-Phospho-D-glycerate. D-Glycerate + ATP <=> 2-Phospho-D-glycerate + ADP (R08572, EC 2.7.1.165). Catalysed by glycerate 2-kinase: LI86_15715.
- D-Ribose <=> D-Ribose 5-phosphate. ATP + D-Ribose <=> ADP + D-Ribose 5-phosphate (R01051, EC 2.7.1.15). Catalysed by ribokinase: LI86_26515, LI86_12835, LI86_12985.
- alpha-D-Ribose 1-phosphate <=> D-Ribose 5-phosphate (R01057, EC 5.4.2.2, 5.4.2.7). Catalysed by phosphoglucomutase: LI86_18530; phosphopentomutase: LI86_22865.
- 2-Deoxy-D-ribose 1-phosphate <=> 2-Deoxy-D-ribose 5-phosphate (R02749, EC 5.4.2.7). Catalysed by phosphopentomutase: LI86_22865.
- 2-Deoxy-D-ribose 5-phosphate <=> D-Glyceraldehyde 3-phosphate. 2-Deoxy-D-ribose 5-phosphate <=> D-Glyceraldehyde 3-phosphate + Acetaldehyde (R01066, EC 4.1.2.4). Catalysed by deoxyribose-phosphate aldolase: LI86_22875, LI86_12970.
- Deoxyribose <=> 2-Deoxy-D-ribose 5-phosphate. 2-Deoxy-D-ribose 5-phosphate + ADP <=> Deoxyribose + ATP (R02750, EC 2.7.1.15). Catalysed by ribokinase: LI86_26515, LI86_12835, LI86_12985.
- D-Glucose => D-Glucono-1,5-lactone. D-Glucose + Ubiquinone <=> D-Glucono-1,5-lactone + Ubiquinol (R06620, EC 1.1.5.2). Catalysed by quinoprotein glucose dehydrogenase: LI86_22050.
- D-Ribose 1,5-bisphosphate => 5-Phospho-alpha-D-ribose 1-diphosphate. D-Ribose 1,5-bisphosphate + ATP <=> 5-Phospho-alpha-D-ribose 1-diphosphate + ADP (R06836, EC 2.7.4.23). Catalysed by ribose 1,5-bisphosphokinase: LI86_24745.

[Modules complete in this genome]
- Glucuronate degradation, glucuronate => pyruvate + glyceraldehyde-3P (M00061)
- Pentose phosphate pathway (Pentose phosphate cycle) (M00004)
- PRPP biosynthesis, ribose-5P => PRPP (M00005)
- Pentose phosphate pathway, oxidative phase, glucose-6P => ribulose-5P (M00006)
- Pentose phosphate pathway, non-oxidative phase, fructose-6P => ribose-5P (M00007)
- Entner-Doudoroff pathway, glucose-6P => glyceraldehyde-3P + pyruvate (M00008)
- Galacturonate degradation, bacteria, galacturonate => pyruvate + glyceraldehyde-3P (M00631)
